Pathway: D-Amino acid metabolism - Janthinobacterium sp. LM6
KEGG pathway jal00470
Organism: Janthinobacterium sp. LM6 (Prokaryotes > Bacteria > Betaproteobacteria > Janthinobacterium)
Derived from the reference map by orthology, which does not show that the pathway is active here.
Class: Metabolism > Metabolism of other amino acids

## Reactions
* 2,5-Dioxopentanoate => 2-Oxoglutarate. 2,5-Dioxopentanoate + NADP+ + H2O <=> 2-Oxoglutarate + NADPH + H+ (R00264, EC 1.2.1.26). Catalysed by 2,5-dioxopentanoate dehydrogenase: BZG29_02250.
* L-Alanine <=> D-Alanine (R00401, EC 5.1.1.1). Catalysed by alanine racemase: BZG29_19310, BZG29_20270.
* D-Alanine => D-Alanyl-D-alanine. ATP + 2 D-Alanine <=> ADP + Orthophosphate + D-Alanyl-D-alanine (R01150, EC 6.3.2.4). Catalysed by D-alanine-D-alanine ligase: BZG29_05645.
* L-Aspartate <=> D-Aspartate (R00491, EC 5.1.1.13). Catalysed by aspartate racemase: BZG29_14155, BZG29_16880.
* D-Glutamate => UDP-N-acetylmuramoyl-L-alanyl-D-glutamate. ATP + UDP-N-acetylmuramoyl-L-alanine + D-Glutamate <=> ADP + Orthophosphate + UDP-N-acetylmuramoyl-L-alanyl-D-glutamate (R02783, EC 6.3.2.9). Catalysed by UDP-N-acetylmuramoylalanine--D-glutamate ligase: BZG29_05625.
* L-Glutamate <=> D-Glutamate (R00260, EC 5.1.1.3). Catalysed by glutamate racemase: BZG29_06740.
* D-Serine <=> Pyruvate. D-Serine <=> Pyruvate + Ammonia (R00221, EC 4.3.1.18). Catalysed by D-serine dehydratase: BZG29_14005.
* D-Phenylalanine => Phenylpyruvate. D-Phenylalanine + H2O + Quinone <=> Phenylpyruvate + Ammonia + Hydroquinone (R01374, EC 1.4.5.1). Catalysed by D-amino-acid dehydrogenase: BZG29_00925, BZG29_07515, BZG29_19315.
* LL-2,6-Diaminoheptanedioate <=> meso-2,6-Diaminoheptanedioate (R02735, EC 5.1.1.7). Catalysed by diaminopimelate epimerase: BZG29_02760.
* meso-2,6-Diaminoheptanedioate => L-Lysine. meso-2,6-Diaminoheptanedioate <=> L-Lysine + CO2 (R00451, EC 4.1.1.20). Catalysed by diaminopimelate decarboxylase: BZG29_10465, BZG29_14750.

## Compounds on the reference map, across all species
Pyruvate; L-Glutamate; 2-Oxoglutarate; Oxaloacetate; Glycine; L-Alanine; L-Lysine; L-Aspartate; L-Arginine; L-Glutamine; L-Serine; L-Methionine; L-Ornithine; L-Phenylalanine; Acetaldehyde; L-Cysteine; D-Alanine; Putrescine; L-Histidine; L-Proline; Phenylpyruvate; L-Threonine; D-Glutamate; D-Aspartate; 5-Aminopentanoate; 2,5-Dioxopentanoate; D-Ornithine; N-Acetyl-L-glutamate; LL-2,6-Diaminoheptanedioate; meso-2,6-Diaminoheptanedioate; UDP-N-acetylmuramoyl-L-alanyl-D-glutamate; D-Lysine; D-Serine; D-Proline; D-Arginine; D-Cysteine; D-Glutamine; D-Threonine; D-Methionine; D-Alanyl-D-alanine; 5-Amino-2-oxopentanoic acid; Hydroxyproline; 4-Methylthio-2-oxobutanoic acid; Bacitracin; Cadaverine; D-Lombricine; 5-Oxo-D-proline; D-Phenylalanine; N-Phospho-D-lombricine; 6-Amino-2-oxohexanoate; 2-Amino-4-oxopentanoic acid; cis-4-Hydroxy-D-proline; 1-Pyrroline-2-carboxylate; 5-Guanidino-2-oxopentanoate; 5-D-Glutamyl-D-glutamyl-peptide; (2R,4S)-2,4-Diaminopentanoate; O-D-Alanyl-poly(ribitol phosphate); 1-Pyrroline-4-hydroxy-2-carboxylate; D-Alanyl-alanyl-poly(glycerolphosphate); (2R,5S)-2,5-Diaminohexanoate; N-Acetyl-D-phenylalanine; 2-Amino-5-oxohexanoate; Linatine; 2-Oxo-4-hydroxy-5-aminovalerate; Pyrrole-2-carboxylate; D-Histidine; Staphylopine; (2S)-2-Amino-4-{[(1R)-1-carboxy-2-(1H-imidazol-4-yl)ethyl]amino}butanoate; N-Acetyl-D-glutamate

## Related pathways
* Glycolysis / Gluconeogenesis; Citrate cycle (TCA cycle); Alanine, aspartate and glutamate metabolism; Glycine, serine and threonine metabolism; Cysteine and methionine metabolism; Lysine biosynthesis; Lysine degradation; Arginine and proline metabolism; Histidine metabolism; Phenylalanine metabolism; Peptidoglycan biosynthesis; Pyruvate metabolism
